One subsystem of AGORA2 Salmonella enterica subsp enterica serovar Enteritidis str 543463 40 18, a genome-scale metabolic model of Salmonella enterica subsp enterica serovar Enteritidis str 543463 40 18, version 2.01: 8 reactions and 12 genes.

1. glutamate racemase, EC 5.1.1.3
   D-Glutamate <=> L-glutamate  (cytosol)
   Genes: 984216.3.410.peg

2. L-Alanine Transaminase, EC 2.6.1.2
   2-Oxoglutarate + L-alanine <=> L-glutamate + Pyruvate  (cytosol)
   Genes: 984216.3.389.peg

3. Glutamine Synthetase, EC 6.3.1.2
   ATP + L-glutamate + Ammonium => ADP + L-glutamine + H+ + phosphate  (cytosol)
   Genes: 984216.3.552_18.peg

4. glutaminase, EC 1.4.1.13, 1.4.7.1, 3.5.1.2, 3.5.1.38, 4.3.3.6, 6.3.4.2, 6.3.5.2, 6.3.5.4, 6.3.5.5
   L-glutamine + H2O => L-glutamate + Ammonium  (cytosol)
   Genes: 984216.3.690.peg

5. L-Glutamate:NADP+ oxidoreductase (transaminating), EC 1.4.1.13
   2 L-glutamate + NADP+ <=> 2-Oxoglutarate + L-glutamine + H+ + NADPH  (cytosol)
   Genes: (SEEE4018_RS33540 or SEEE4018_RS41960 or SEEE4018_RS43655) and SEEE4018_RS41965

6. 4-aminobutyrate transaminase, EC 2.6.1.19
   4-Aminobutanoate + 2-Oxoglutarate => L-glutamate + Succinic semialdehyde  (cytosol)
   Genes: SEEE4018_RS37785

7. glutamate synthase (NADH2), EC 1.4.1.13
   2-Oxoglutarate + L-glutamine + H+ + NADH => 2 L-glutamate + NAD+  (cytosol)
   Genes: 984216.3.3751_2.peg or 984216.3.3752_1.peg or 984216.3.4110_2.peg

8. 1-pyrroline-5-carboxylate dehydrogenase, EC 1.5.1.12
   1-Pyrroline-5-carboxylate + 2 H2O + NAD+ => L-glutamate + H+ + NADH  (cytosol)

Subsystem: Glutamate metabolism